1809.26 (emmamglass/ProbioticsAndWomensHealth): Chlorocyclohexane and chlorobenzene degradation
Organism: Mycobacterium ulcerans
10 reactions and 17 genes.
The model file names no subsystems; reactions are grouped by the subsystem or pathway that their identifiers have in BiGG, VMH, KEGG or MetaCyc, so a group may be only a fragment of its pathway.
The model names genes by KEGG entries, such as mnr:ACZ75_23670. These are probably homologs, not this organism's own genes.

- 1,3,4,6-Tetrachloro-1,4-cyclohexadiene + H2O ⇌ H+ + Cl- + 2,4,5-Trichloro-2,5-cyclohexadiene-1-ol in the cytosol. 1,3,4,6-Tetrachloro-1,4-cyclohexadiene chlorohydrolase (EC 3.8.1.5), encoded by mnr:ACZ75_23670 or rhoz:GXP67_10580 or mli:MULP_04277 or mmi:MMAR_2710 or lmb:C9I47_2934 or mict:FIU95_07325.
- 2,4,5-Trichloro-2,5-cyclohexadiene-1-ol + H2O ⇌ Cl- + 2,5-Dichloro-2,5-cyclohexadiene-1,4-diol + H+ in the cytosol. LINB2-RXN (EC 3.8.1.5), encoded by mnr:ACZ75_23670 or rhoz:GXP67_10580 or mli:MULP_04277 or mmi:MMAR_2710 or lmb:C9I47_2934 or mict:FIU95_07325.
- beta-BHC + H2O ⇌ beta-2,3,4,5,6-Pentachlorocyclohexanol + H+ + Cl- in the cytosol. beta-hexachlorocyclohexane halidohydrolase (EC 3.8.1.5), encoded by mnr:ACZ75_23670 or rhoz:GXP67_10580 or mli:MULP_04277 or mmi:MMAR_2710 or lmb:C9I47_2934 or mict:FIU95_07325.
- H2O + beta-2,3,4,5,6-Pentachlorocyclohexanol ⇌ beta-2,3,5,6-Tetrachloro-1,4-cyclohexanediol + H+ + Cl- in the cytosol. beta-2,3,4,5,6-Pentachlorocyclohexanol halidohydrolase (EC 3.8.1.5), encoded by mnr:ACZ75_23670 or rhoz:GXP67_10580 or mli:MULP_04277 or mmi:MMAR_2710 or lmb:C9I47_2934 or mict:FIU95_07325.
- Chloroacetic acid + H2O ⇌ Glycolate + H+ + Cl- in the cytosol. Chloroacetic acid halidohydrolase (EC 3.8.1.2, 3.8.1.3), encoded by lvs:LOKVESSMR4R_03778 or mul:MUL_1268 or sesp:BN6_48220 or mff:MFFC18_14860 or pstg:E8M01_16940.
- trans-4-Carboxymethylenebut-2-en-4-olide + H2O ⇌ Maleylacetate + H+ in the cytosol. 4-carboxymethylenebut-2-en-4-olide lactonohydrolase (EC 3.1.1.45), encoded by mmi:MMAR_1955 or mul:MUL_2272 or dpg:DESPIGER_0862 or mul:MUL_2786 or kal:KALB_5842 or tpx:Turpa_0281.
- 4-Carboxymethylenebut-2-en-4-olide + H2O ⇌ H+ + Maleylacetate in the cytosol. 4-Carboxymethylenebut-2-en-4-olide lactonohydrolase (EC 3.1.1.45), encoded by mmi:MMAR_1955 or mul:MUL_2272 or dpg:DESPIGER_0862 or mul:MUL_2786 or kal:KALB_5842 or tpx:Turpa_0281.
- 2,5-Dichloro-carboxymethylenebut-2-en-4-olide + H2O → 2,5-Dichloro-4-oxohex-2-enedioate + H+ in the cytosol. 4-carboxymethylenebut-2-en-4-olide lactonohydrolase (EC 3.1.1.45), encoded by mmi:MMAR_1955 or mul:MUL_2272 or dpg:DESPIGER_0862 or mul:MUL_2786 or kal:KALB_5842 or tpx:Turpa_0281.
- 2,3,5-Trichlorodienelactone + H2O → 2,3,5-Trichloromaleylacetate + H+ in the cytosol. 2,3,5-trichlorodienelactone lactonohydrolase (EC 3.1.1.45), encoded by mmi:MMAR_1955 or mul:MUL_2272 or dpg:DESPIGER_0862 or mul:MUL_2786 or kal:KALB_5842 or tpx:Turpa_0281.
- Protoanemonin + H2O ⇌ cis-Acetylacrylate + H+ in the cytosol. Protoanemonin lactonohydrolase (EC 3.1.1.45), encoded by mmi:MMAR_1955 or mul:MUL_2272 or dpg:DESPIGER_0862 or mul:MUL_2786 or kal:KALB_5842 or tpx:Turpa_0281.